One subsystem of 138677.3 (emmamglass/Bacterial_Pathogens_GENRE_Database), a genome-scale metabolic model of Chlamydia pneumoniae J138: 22 reactions and 20 genes.
The model file names no subsystems; reactions are grouped by the subsystem or pathway that their identifiers have in BiGG, VMH, KEGG or MetaCyc, so a group may be only a fragment of its pathway.
Gene identifiers with a prefix, such as fpa:FPR_29210, appear to be sequence matches in KEGG and can belong to other species.

1. S-Adenosyl-L-Methionine:Cobalt-Precorrin-5B (C1)-Methyltransferase, EC 2.1.1.195
   S-Adenosyl-L-methionine + Cobalt-precorrin 5B <=> S-Adenosyl-homocysteine + Cobalt-precorrin 6 + H+  (cytosol)
   Genes: fpa:FPR_29210 or pth:PTH_0951 or fpr:FP2_02770

2. S-Adenosyl-L-Methionine:Magnesium-Protoporphyrin-Ix O-Methyltransferase, EC 2.1.1.11
   S-Adenosyl-L-methionine + H+ + Mg-protoporphyrin IX <=> Mg-Protoporphyrin IX 13-monomethyl ester + S-Adenosyl-homocysteine  (cytosol)

3. rxn11665
   Mg-Protoporphyrin IX 13-monomethyl ester + H2O + A <=> 13(1)-Hydroxy-Mg-protoporphyrin IX 13-monomethyl ester + AH2  (cytosol)
   Genes: gma:AciX8_0908

4. rxn11666
   13(1)-Hydroxy-Mg-protoporphyrin IX 13-monomethyl ester + A <=> 13(1)-Oxo-Mg-protoporphyrin IX 13-monomethyl ester + AH2  (cytosol)
   Genes: gma:AciX8_0908

5. rxn11667
   13(1)-Oxo-Mg-protoporphyrin IX 13-monomethyl ester + A <=> Divinylprotochlorophyllide + AH2  (cytosol)
   Genes: gma:AciX8_0908

6. rxn04158
   2 H+ + Divinylprotochlorophyllide <=> Protochlorophyllide  (cytosol)

7. Atp-Dependent Ferredoxin:Protochlorophyllide-A 7,8-Oxidoreductase, EC 1.18.-.-, 1.3.7.7
   Protochlorophyllide + H2O + ATP + H+ <=> Chlorophyllide + ADP + Phosphate  (cytosol)
   Genes: cte:CT2150

8. rxn11593
   CoproporphyrinogenIII + 3 A <=> Coproporphyrin III + 3 AH2  (cytosol)
   Genes: cpa:CP_0978

9. RXN-10642, EC 4.1.1.37
   UroporphyrinogenI + 4 H+ => CoproporphyrinogenI + 4 CO2  (cytosol)
   Genes: cpn:CPn0890

10. Anaerobic Cobalt Chelatase, EC 4.99.1.3
   Co2+ + Sirohydrochlorin <=> Cobalt-precorrin 2 + 2 H+  (cytosol)
   Genes: kal:KALB_1452

11. CobT, EC 2.4.2.21
   Dimethylbenzimidazole + Nicotinate ribonucleotide <=> alpha-Ribazole 5'-phosphate + H+ + Niacin  (cytosol)
   Genes: bpl:BURPS1106A_1037

12. L-Glutamate-Semialdehyde: Nadp+ Oxidoreductase(L-Glutamyl-Trna(Glu)-Forming), EC 1.2.1.70
   L-Glutamyl-tRNA-Glu + NADPH + H+ <=> L-Glutamate1-semialdehyde + tRNA-Glu + NADP  (cytosol)
   Genes: cpn:CPn0714

13. (S)-4-Amino-5-oxopentanoate 4,5-aminomutase, EC 5.4.3.8
   L-Glutamate1-semialdehyde <=> 5-Aminolevulinate  (cytosol)
   Genes: cpa:CP_0634

14. 5-Aminolevulinate hydro-lyase(adding 5-aminolevulinate and, EC 4.2.1.24
   2 5-Aminolevulinate => 2 H2O + H+ + Porphobilinogen  (cytosol)
   Genes: cpn:CPn0744

15. (4-[2-carboxyethyl]-3-[carboxymethyl]pyrrol-2-yl)methyltransferase (hydrolysing), EC 2.5.1.61, 4.3.1.8
   4 Porphobilinogen + H2O => 4 NH3 + Hydroxymethylbilane  (cytosol)
   Genes: cpn:CPn0052

16. Hydroxymethylbilane hydro-lyase(cyclizing), EC 4.2.1.75
   Hydroxymethylbilane <=> UroporphyrinogenIII + H2O  (cytosol)
   Genes: cpn:CPn0522

17. Uroporphyrinogen Iii Decarboxylase, EC 4.1.1.37
   4 H+ + UroporphyrinogenIII => 4 CO2 + CoproporphyrinogenIII  (cytosol)
   Genes: cpn:CPn0890

18. Coproporphyrinogen-Iii:S-Adenosyl-L-Methionine Oxidoreductase(Decarboxylating), EC 1.3.98.3, 1.3.99.22
   CoproporphyrinogenIII + 2 S-Adenosyl-L-methionine <=> ProtoporphyrinogenIX + 2 CO2 + 2 L-Methionine + 2 5'-Deoxyadenosine  (cytosol)
   Genes: cpn:CPn0889 or dmt:DESME_10785 or cca:CCA_00418

19. Protoporphyrinogen Oxidase (Ppox), EC 1.3.3.4
   3 O2 + 2 ProtoporphyrinogenIX <=> 6 H2O + 2 Protoporphyrin  (cytosol)
   Genes: cpa:CP_0978

20. Magnesium-protoporphyrin IX chelatase, EC 6.6.1.1
   Mg + Protoporphyrin + H2O + ATP <=> Mg-protoporphyrin IX + ADP + Phosphate + 3 H+  (cytosol)
   Genes: paut:Pdca_14000

21. FCLT, EC 4.99.1.1
   Fe2+ + Protoporphyrin <=> Heme + 2 H+  (cytosol)
   Genes: cpt:CpB0627

22. Glutamate--Trna Ligase, EC 6.1.1.17, 6.1.1.24
   ATP + L-Glutamate + tRNA-Glu <=> PPi + AMP + H+ + L-Glutamyl-tRNA-Glu  (cytosol)
   Genes: cpn:CPn0560

Genes: fpa:FPR_29210, pth:PTH_0951, fpr:FP2_02770, gma:AciX8_0908, cte:CT2150, cpn:CPn0714, cpn:CPn0889, dmt:DESME_10785, cca:CCA_00418, cpn:CPn0522, cpn:CPn0052, cpn:CPn0890, cpn:CPn0560, paut:Pdca_14000, cpa:CP_0634, cpt:CpB0627, cpa:CP_0978, cpn:CPn0744, kal:KALB_1452, bpl:BURPS1106A_1037

Subsystem: Porphyrin and chlorophyll metabolism